iCre1355_hetero (pramotec/GSMN_chlamy): Methionine metabolism
Organism: Chlamydomonas reinhardtii
28 reactions and 25 genes.

1. adenosylhomocysteinase
   S-Adenosyl-L-homocysteine + H2O <=> Adenosine + L-Homocysteine  (cytosol)
   Genes: Cre03.g204250.t1.2

2. adenosylhomocysteinase, mitochondria, EC 3.3.1.1
   S-Adenosyl-L-homocysteine + H2O <=> Adenosine + L-Homocysteine  (mitochondria)
   Genes: Cre03.g204250.t1.2

3. 5-methyltetrahydropteroyltriglutamate---homocysteine S-methyltransferase, EC 2.1.1.14
   5-Methyltetrahydropteroyltri-L-glutamate + L-Homocysteine + H+ => Tetrahydropteroyltri-L-glutamate + L-Methionine  (mitochondria)
   Genes: Cre03.g180750.t1.2

4. methionine adenosyltransferase, mitochondria, EC 2.5.1.6
   ATP + L-Methionine + H2O => Phosphate + Diphosphate + S-Adenosyl-L-methionine + H+  (mitochondria)
   Genes: Cre06.g250200.t1.2

5. O-acetyl-L-homoserine acetate-lyase, EC 2.5.1.49
   O-Acetyl-L-homoserine + Thiosulfate + Reduced thioredoxin => L-Homocysteine + HSO3- + Oxidized thioredoxin + Acetate + H+  (chloroplast)
   Genes: Cre03.g144627.t1.1 and (Cre10.g446100.t1.2 or Cre05.g243050.t1.2 or Cre01.g066552.t1.1)

6. O-acetyl-L-homoserine:hydrogen sulfide S-(3-amino-3-carboxypropyl)transferase, EC 2.5.1.49
   O-Acetyl-L-homoserine + Hydrogen sulfide => L-Homocysteine + Acetate  (chloroplast)
   Genes: Cre03.g144627.t1.1

7. O-Acetyl-L-homoserine succinate-lyase, EC 2.5.1.48
   O-Acetyl-L-homoserine + L-Cysteine => L-Cystathionine + Acetate + H+  (chloroplast)
   Genes: Cre03.g144627.t1.1

8. cystathionine beta-lyase, EC 4.4.1.8
   L-Cystathionine + H2O => L-Homocysteine + Ammonium + Pyruvate  (chloroplast)
   Genes: Cre16.g669550.t1.2

9. cystathione synthase, EC 4.2.1.22
   O-Phospho-L-homoserine + L-Cysteine => L-Cystathionine + Phosphate  (chloroplast)
   Genes: Cre03.g144627.t1.1

10. DNA (cytosine-5-)-methyltransferase, EC 2.1.1.37
   S-Adenosyl-L-methionine + DNA cytosine => S-Adenosyl-L-homocysteine + DNA 5-methylcytosine + H+  (nucleus)
   Genes: Cre10.g461750.t1.1 or Cre12.g484600.t1.2

11. S-adenosylmethioninamine:putrescine 3-aminopropyltransferase, mitochondria, EC 2.5.1.16
   S-Adenosylmethioninamine + Putrescine => 5-Methylthioadenosine + Spermidine + H+  (mitochondria)
   Genes: Cre12.g558450.t1.2

12. S-Methyl-5-thio-D-ribulose-1-phosphate hydro-lyase
   5-Methylthio-5-deoxy-D-ribulose 1-phosphate <=> 2,3-diketo-5-methylthio-1-phosphopentane + H2O  (cytosol)

13. acireductone synthase, EC 3.1.3.77, 5.3.2.5
   2,3-diketo-5-methylthio-1-phosphopentane => 2-Hydroxy-3-keto-5-methylthiopentenyl-1-phosphate + H+  (cytosol)
   Genes: Cre01.g016528.t1.1

14. acireductone synthase, phosphate forming
   2-Hydroxy-3-keto-5-methylthiopentenyl-1-phosphate + H2O => 1,2-Dihydroxy-5-(methylthio)pent-1-en-3-one + Phosphate  (cytosol)
   Genes: Cre01.g016528.t1.1

15. acireductone dioxygenase, EC 1.13.11.54
   1,2-Dihydroxy-5-(methylthio)pent-1-en-3-one + O2 => 2-Keto-4-methylthiobutyric acid + Formate + H+  (cytosol)
   Genes: Cre12.g542850.t1.2

16. methionine-oxoglutarate transaminase
   2-Keto-4-methylthiobutyric acid + L-Glutamate => L-Methionine + 2-Oxoglutarate  (cytosol)

17. methionine adenosyltransferase
   ATP + L-Methionine + H2O => Phosphate + Diphosphate + S-Adenosyl-L-methionine  (cytosol)
   Genes: Cre06.g250200.t1.2

18. 1-aminocyclopropane-1-carboxylate synthase, EC 4.4.1.14
   S-Adenosyl-L-methionine => 1-Aminocyclopropane-1-carboxylate + 5-Methylthioadenosine + H+  (cytosol)
   Genes: Cre06.g306400.t1.2

19. S-methyl-5'-thioadenosine phosphorylase
   5-Methylthioadenosine + Phosphate => Adenine + 5-Methylthio-5-deoxy-D-ribose 1-phosphate  (cytosol)
   Genes: Cre08.g363300.t1.2

20. S-methyl-5-thioribose-1-phosphate isomerase
   5-Methylthio-5-deoxy-D-ribose 1-phosphate => 5-Methylthio-5-deoxy-D-ribulose 1-phosphate  (cytosol)
   Genes: Cre16.g687518.t1.1 or Cre16.g673550.t1.1

21. methylthioadenosine nucleosidase - adenosylhomocysteine nucleosidase, EC 3.2.2.16, 3.2.2.9
   5-Methylthioadenosine + H2O => Adenine + 5-Methylthio-D-ribose  (cytosol)
   Genes: Cre03.g162550.t1.1

22. S-methyl-5-thioribose kinase
   ATP + 5-Methylthio-D-ribose => ADP + 5-Methylthio-5-deoxy-D-ribose 1-phosphate + H+  (cytosol)
   Genes: Cre16.g673550.t1.1

23. S-adenosyl-L-methionine carboxy-lyase
   S-Adenosyl-L-methionine + H+ => S-Adenosylmethioninamine + CO2  (cytosol)
   Genes: Cre03.g205900.t1.2

24. S-adenosylmethioninamine:putrescine 3-aminopropyltransferase
   S-Adenosylmethioninamine + Putrescine => 5-Methylthioadenosine + Spermidine + H+  (cytosol)
   Genes: Cre12.g558450.t1.2

25. methionine---tRNA ligase
   ATP + L-Methionine + tRNA(Met) => AMP + Diphosphate + L-Methionyl-tRNA (Met) + H+  (cytosol)
   Genes: Cre12.g487100.t1.2 or Cre02.g087950.t1.2

26. methionyl-tRNA formyltransferase
   L-Methionyl-tRNA (Met) + 10-Formyltetrahydrofolate => 5,6,7,8-Tetrahydrofolate + N-Formylmethionyl-tRNA + H+  (cytosol)
   Genes: Cre12.g560550.t1.1 or Cre09.g392729.t1.1

27. Methionine-tRNA aminoacylhydrolase
   L-Methionyl-tRNA (Met) + H2O => L-Methionine + tRNA(Met)  (cytosol)
   Genes: Cre17.g747297.t1.1 or Cre02.g076600.t1.2

28. acireductone dioxygenase, CO forming
   1,2-Dihydroxy-5-(methylthio)pent-1-en-3-one + O2 => 3-(Methylthio)propionic acid + Formate + Carbon monoxide + H+  (cytosol)
   Genes: Cre12.g542850.t1.2

Genes: Cre03.g204250.t1.2, Cre12.g542850.t1.2, Cre06.g306400.t1.2, Cre01.g016528.t1.1, Cre03.g144627.t1.1, Cre10.g446100.t1.2, Cre05.g243050.t1.2, Cre01.g066552.t1.1, Cre16.g669550.t1.2, Cre10.g461750.t1.1, Cre12.g484600.t1.2, Cre08.g363300.t1.2, Cre16.g673550.t1.1, Cre16.g687518.t1.1, Cre06.g250200.t1.2, Cre12.g560550.t1.1, Cre09.g392729.t1.1, Cre12.g487100.t1.2, Cre02.g087950.t1.2, Cre03.g180750.t1.2, Cre17.g747297.t1.1, Cre02.g076600.t1.2, Cre03.g205900.t1.2, Cre12.g558450.t1.2, Cre03.g162550.t1.1